525309.3 (emmamglass/ProbioticsAndWomensHealth): Alanine, aspartate and glutamate metabolism
Organism: Limosilactobacillus antri DSM 16041
19 reactions and 26 genes.
The model file names no subsystems; reactions are grouped by the subsystem or pathway that their identifiers have in BiGG, VMH, KEGG or MetaCyc, so a group may be only a fragment of its pathway.
The model names genes by KEGG entries, such as lor:AYI71_04345. These are probably homologs, not this organism's own genes.

reaction | equation | compartment | EC | gene rule | PMID
2-Oxosuccinamate amidohydrolase | 2-Oxosuccinamate + H2O ⇌ NH3 + Oxaloacetate | cytosol | 3.5.1.-, 3.5.1.3 | lor:AYI71_04345 | -
2-oxoglutarate-glutamate aminotransferase | 2-Oxoglutarate + L-Aspartate ⇌ L-Glutamate + Oxaloacetate | cytosol | 2.6.1.1 | tvu:AB849_011600 | -
Glutamate-Ammonia Ligase | ATP + NH3 + L-Glutamate → L-Glutamine + ADP + Phosphate + H+ | cytosol | 6.3.1.2 | lrr:N134_06745 | -
GLUN | H2O + L-Glutamine → NH3 + L-Glutamate | cytosol | 3.5.1.2, 3.5.1.38, 6.3.5.4 | lor:AYI71_02255 or lga:LGAS_0507 or lor:AYI71_01685 or lor:AYI71_02250 or bpb:bpr_I2540 or lor:AYI71_00930 or haxi:HAALTHF_04080n or lmu:LBLM1_06585 | -
GOGAT | NADP + 2 L-Glutamate ⇌ NADPH + 2-Oxoglutarate + L-Glutamine + H+ | cytosol | 1.4.1.13 | dmi:Desmer_1172 | -
Glutamate Dehydrogenase 2 | H2O + NADP + L-Glutamate ⇌ NADPH + NH3 + 2-Oxoglutarate + H+ | cytosol | 1.4.1.3, 1.4.1.4 | dmi:Desmer_1172 | -
2-Oxoglutaramate amidohydrolase | 2-Oxoglutaramate + H2O ⇌ NH3 + 2-Oxoglutarate | cytosol | 3.5.1.-, 3.5.1.111, 3.5.1.3 | lor:AYI71_04345 | -
Glucosamine--Fructose-6-Phosphate Aminotransferase (Isomerizing) | L-Glutamine + D-fructose-6-phosphate ⇌ L-Glutamate + D-Glucosamine phosphate | cytosol | 2.6.1.16 | lor:AYI71_15200 | -
GLUDC | L-Glutamate + H+ → GABA + CO2 | cytosol | 4.1.1.15 | lrr:N134_02625 | -
AS | H2O + ATP + L-Aspartate + L-Glutamine → PPi + AMP + L-Glutamate + 2 H+ + L-Asparagine | cytosol | 6.3.5.4 | lor:AYI71_04805 | -
ASNN | L-Asparagine + H2O → NH3 + L-Aspartate | cytosol | 3.5.1.1, 3.5.1.38 | lor:AYI71_04825 or lec:LGMK_02530 | -
Aspartate Racemase | L-Aspartate ⇌ D-Aspartate | cytosol | 5.1.1.13 | lor:AYI71_02140 | -
L-Aspartate 4-Carboxy-Lyase (L-Alanine-Forming) | L-Aspartate + H+ → CO2 + L-Alanine | cytosol | 4.1.1.12 | lor:AYI71_02915 or lac:LBA1695 | -
L-Alanine:NAD+ oxidoreductase (deaminating) | H2O + NAD + L-Alanine ⇌ NADH + NH3 + Pyruvate + H+ | cytosol | 1.4.1.1 | lor:AYI71_15940 or lsl:LSL_1768 | -
ARGSS | ATP + L-Aspartate + Citrulline → PPi + AMP + 2 H+ + L-Argininosuccinate | cytosol | 6.3.4.5 | lru:HMPREF0538_21985 | -
2-(Nomega-L-arginino)succinate arginine-lyase (fumarate-forming) | L-Argininosuccinate ⇌ L-Arginine + Fumarate | cytosol | 4.3.2.1 | lrt:LRI_1176 | -
L-Aspartate:ammonia ligase (AMP-forming) | ATP + NH3 + L-Aspartate → PPi + AMP + 2 H+ + L-Asparagine | cytosol | 6.3.1.1, 6.3.5.4 | lor:AYI71_04840 | -
Succinate-Semialdehyde Dehydrogenase (Nad(P)+) | 4-Oxobutanoate + H2O + NADP ⇌ NADPH + Succinate + 2 H+ | cytosol | 1.2.1.16, 1.2.1.79 | lor:AYI71_09195 | -
Succinate-semialdehyde dehydrogenase | H2O + NAD + 4-Oxobutanoate ⇌ NADH + Succinate + 2 H+ | cytosol | 1.2.1.16, 1.2.1.24 | lor:AYI71_09195 | -

Genes: lor:AYI71_02140, lrt:LRI_1176, lor:AYI71_15940, lsl:LSL_1768, lrr:N134_06745, tvu:AB849_011600, lor:AYI71_02255, lga:LGAS_0507, lor:AYI71_01685, lor:AYI71_02250, bpb:bpr_I2540, lor:AYI71_00930, haxi:HAALTHF_04080n, lmu:LBLM1_06585, dmi:Desmer_1172, lor:AYI71_15200, lor:AYI71_02915, lac:LBA1695, lru:HMPREF0538_21985, lor:AYI71_04825, lec:LGMK_02530, lor:AYI71_04840, lor:AYI71_04805, lrr:N134_02625, lor:AYI71_04345, lor:AYI71_09195